One subsystem of AGORA 1.03 Curtobacterium flaccumfaciens UCD-AKU, a genome-scale metabolic model of Curtobacterium flaccumfaciens UCD-AKU: 5 reactions and 7 genes.

reaction | equation | compartment | EC | gene rule | PMID
Cytochrome Cbb3 oxidase (Ubiquinol) | 4 proton [cytosol] + 0.5 O2 [cytosol] + Ubiquinol-8 [cytosol] -> Water [cytosol] + 4 proton [extracellular space] + Ubiquinone-8 [cytosol] | several | - | 1292022.3.peg.2739 and 1292022.3.peg.2740 | -
cytochrome-c oxidase (2 protons) | 2 Ferrocytochrome C + 2 proton + 0.5 O2 -> 2 Ferricytochrome c + Water | cytosol | - | g.31863.CDS.2510 or g.31863.CDS.2776 or g.31863.CDS.280 | -
cytochrome-c oxidase (H+/e- = 2) | 2 Ferrocytochrome C [cytosol] + 6 proton [cytosol] + 0.5 O2 [cytosol] -> 2 Ferricytochrome c [cytosol] + Water [cytosol] + 4 proton [extracellular space] | several | 1.9.3.1 | g.31863.CDS.2776 and g.31863.CDS.2510 and g.31863.CDS.280 and unknown gene | -
Cytochrome oxidase, proton pump (Menaquinol) | 4 proton [cytosol] + Menaquinol 8 [cytosol] + 0.5 O2 [cytosol] -> Water [cytosol] + 4 proton [extracellular space] + Menaquinone 8 [cytosol] | several | - | 1292022.3.peg.2739 and 1292022.3.peg.2740 | -
Inorganic Diphosphatase | Water + Diphosphate -> proton + 2 hydrogenphosphate | cytosol | 3.6.1.1 | g.31863.CDS.791 or g.31863.CDS.3375 | -

Genes: 1292022.3.peg.2739, 1292022.3.peg.2740, g.31863.CDS.2510, g.31863.CDS.2776, g.31863.CDS.280, g.31863.CDS.791, g.31863.CDS.3375

Subsystem: Oxidative phosphorylation